De Novo Triacylglycerol Biosynthesis TG(i-21:0/15:0/i-16:0) (SMP0107635, PW108676)

Organism: Rattus norvegicus
Category: Metabolic

Description
A triglyceride (TG, triacylglycerol, TAG, or triacylglyceride) is an ester derived from glycerol and three fatty acids. Triglycerides are the main constituents of body fat in humans and other animals, as well as vegetable fat. They are also present in the blood to enable the bidirectional transference of adipose fat and blood glucose from the liver, and are a major component of human skin oils (Wikipedia). De novo biosynthesis of triglycerides is also known as the phosphatidic acid pathway, and it is mainly associated with the liver and adipose tissue. All membrane-localized enzymes are coloured dark green in the image. First, dihydroxyacetone phosphate (or glycerone phosphate) from glycolysis is used by the cytosolic enzyme glycerol-3-phosphate dehydrogenase [NAD(+)] to synthesize sn-glycerol 3-phosphate. Second, the mitochondrial outer membrane enzyme glycerol-3-phosphate acyltransferase esterifies an acyl-group to the sn-1 position of sn-glycerol 3-phosphate to form 1-acyl-sn-glycerol 3-phosphate (lysophosphatidic acid or LPA). The next three steps are localized to the endoplasmic reticulum membrane. The enzyme 1-acyl-sn-glycerol-3-phosphate acyltransferase converts LPA into phosphatidic acid (1,2-diacyl-sn-glycerol 3-phosphate) by esterifying an acyl-group to the sn-2 position of the glycerol backbone. Next, magnesium-dependent phosphatidate phosphatase catalyzes the conversion of phosphatidic acid into diacylglycerol. Last, the enzyme diacylglycerol O-acyltransferase synthesizes triacylglycerol from diacylglycerol and a fatty acyl-CoA.

Steps
1. NADH + Dihydroxyacetone phosphate + Hydrogen Ion => NAD + Glycerol 3-phosphate; catalyst: Glycerol-3-phosphate dehydrogenase [NAD(+)], cytoplasmic (Gpd1l)
2. Isoheneicosanoyl-CoA + Glycerol 3-phosphate => Coenzyme A + LPA(i-21:0/0:0); catalyst: Glycerol-3-phosphate acyltransferase 2, mitochondrial (Gpat2)
3. Transport: LPA(i-21:0/0:0) [Mitochondrial Outer Membrane] => LPA(i-21:0/0:0) [Endoplasmic Reticulum Membrane]
4. LPA(i-21:0/0:0) + Pentadecanoyl-CoA => Coenzyme A + PA(i-21:0/15:0); catalyst: 1-acylglycerol-3-phosphate O-acyltransferase 1
5. Water + PA(i-21:0/15:0) => DG(i-21:0/15:0/0:0) + Phosphate; catalyst: Lipin 2
6. Isohexadecanoyl-CoA + DG(i-21:0/15:0/0:0) => Coenzyme A + TG(i-21:0/15:0/i-16:0); catalyst: Diacylglycerol O-acyltransferase (Dgat1)

Linked pathways
Glycolysis via Dihydroxyacetone phosphate

Proteins
Glycerol-3-phosphate dehydrogenase [NAD(+)] (Gpd1l, D3ZAP9); Glycerol-3-phosphate acyltransferase 2, mitochondrial (Gpat2, D3ZI76); 1-acylglycerol-3-phosphate O-acyltransferase 1; Lipin 2; Diacylglycerol O-acyltransferase 1 (Dgat1, Q9ERM3)

Metabolites
Coenzyme A; DG(i-21:0/15:0/0:0); Dihydroxyacetone phosphate; Glycerol 3-phosphate; Hydrogen Ion; Isoheneicosanoyl-CoA; Isohexadecanoyl-CoA; LPA(i-21:0/0:0); NAD; NADH; PA(i-21:0/15:0); Pentadecanoyl-CoA; Phosphate; TG(i-21:0/15:0/i-16:0); Water